Dorea_formicigenerans (ChildrenGutMicrobialGEMs): One carbon pool by folate
Organism: Dorea formicigenerans
9 reactions.

1. 5-methyltetrahydrofolate:NADP+ oxidoreductase, EC 1.5.1.20
   NADP + 5-Methyltetrahydrofolate <-> H+ + NADPH + 5-10-Methylenetetrahydrofolate  (cyrosol)

2. 5-methyltetrahydrofolate:NAD+ oxidoreductase, EC 1.5.1.20
   NAD + 5-Methyltetrahydrofolate <-> H+ + NADH + 5-10-Methylenetetrahydrofolate  (cyrosol)

3. 5,10-methylenetetrahydrofolate:NADP+ oxidoreductase, EC 1.5.1.5
   NADP + 5-10-Methylenetetrahydrofolate <-> NADPH + 5-10-Methenyltetrahydrofolate  (cyrosol)

4. 5-Formiminotetrahydrofolate ammonia-lyase (cyclizing), EC 4.3.1.4
   NH3 + 5-10-Methenyltetrahydrofolate -> 2 H+ + 5-Formiminotetrahydrofolate  (cyrosol)

5. 5,10-Methenyltetrahydrofolate 5-hydrolase(decyclizing), EC 3.5.4.9
   H2O + 5-10-Methenyltetrahydrofolate <-> H+ + 10-Formyltetrahydrofolate  (cyrosol)

6. Formate:tetrahydrofolate ligase (ADP-forming), EC 3.5.4.9
   ATP + Formate + Tetrahydrofolate <-> ADP + Phosphate + 10-Formyltetrahydrofolate  (cyrosol)

7. 5-Formyltetrahydrofolate cyclo-ligase (ADP-forming), EC 6.3.3.2
   ATP + 5-Formyltetrahydrofolate -> ADP + Phosphate + 5-10-Methenyltetrahydrofolate  (cyrosol)

8. 5,6,7,8-Tetrahydrofolate:NADP+ oxidoreductase, EC 1.5.1.3
   NADP + Tetrahydrofolate <-> H+ + NADPH + Dihydrofolate  (cyrosol)

9. Dihydrofolate:NADP+ oxidoreductase, EC 1.5.1.3
   NADP + Dihydrofolate <-> H+ + NADPH + Folate  (cyrosol)